AGORA 1.03 Corynebacterium glucuronolyticum ATCC 51867: Fatty acid synthesis
Organism: Corynebacterium glucuronolyticum ATCC 51867
113 reactions and 6 genes.

1. 3-hydroxyacyl-[acyl-carrier-protein] dehydratase (n-C10:0), EC 2.3.1.-, 2.3.1.85, 2.3.1.86
   (R)-3-Hydroxydecanoyl-[acyl-carrier protein] => Water + trans-Dec-2-enoyl-[acyl-carrier protein]  (cytosol)

2. enoyl-[acyl-carrier-protein] reductase (NADH) (n-C10:0), EC 2.3.1.-
   proton + Nicotinamide adenine dinucleotide - reduced + trans-Dec-2-enoyl-[acyl-carrier protein] => Decanoyl-ACP (n-C10:0ACP) + Nicotinamide adenine dinucleotide  (cytosol)

3. 3-oxoacyl-[acyl-carrier-protein] synthase (n-C12:0), EC 2.3.1.86
   Decanoyl-ACP (n-C10:0ACP) + proton + Malonyl-[acyl-carrier protein] => 3-Oxododecanoyl-[acyl-carrier protein] + acyl carrier protein + carbon dioxide  (cytosol)

4. acyl-[acyl-carrier-protein] synthetase  (n-C18:0), EC 6.2.1.20
   acyl carrier protein + ATP + octadecanoate (n-C18:0) => AMP + Octadecanoyl-ACP (n-C18:0ACP) + Diphosphate  (cytosol)

5. acyl-[acyl-carrier-protein] synthetase  (n-C12:0), EC 6.2.1.
   acyl carrier protein + ATP + laurate => AMP + Dodecanoyl-ACP (n-C12:0ACP) + Diphosphate  (cytosol)

6. 3-oxoacyl-[acyl-carrier-protein] synthase (n-C14:0), EC 2.3.1.86
   Dodecanoyl-ACP (n-C12:0ACP) + proton + Malonyl-[acyl-carrier protein] => 3-Oxotetradecanoyl-[acyl-carrier protein] + acyl carrier protein + carbon dioxide  (cytosol)

7. 3-hydroxyacyl-[acyl-carrier-protein] dehydratase (n-C12:0), EC 2.3.1.-, 2.3.1.85, 2.3.1.86
   (R)-3-Hydroxydodecanoyl-[acyl-carrier protein] => Water + trans-Dodec-2-enoyl-[acyl-carrier protein]  (cytosol)

8. enoyl-[acyl-carrier-protein] reductase (NADH) (n-C12:0), EC 2.3.1.-
   proton + Nicotinamide adenine dinucleotide - reduced + trans-Dodec-2-enoyl-[acyl-carrier protein] => Dodecanoyl-ACP (n-C12:0ACP) + Nicotinamide adenine dinucleotide  (cytosol)

9. 3-hydroxyacyl-[acyl-carrier-protein] dehydratase (n-C12:1), EC 4.2.1.61
   (R)-3-hydroxy-cis-dodec-5-enoyl-[acyl-carrier protein] => Water + trans-3-cis-5-dodecenoyl-[acyl-carrier protein]  (cytosol)

10. enoyl-[acyl-carrier-protein] reductase (NADH) (n-C12:1), EC 1.3.1.9
   proton + Nicotinamide adenine dinucleotide - reduced + trans-3-cis-5-dodecenoyl-[acyl-carrier protein] => cis-dodec-5-enoyl-[acyl-carrier protein] (n-C12:1) + Nicotinamide adenine dinucleotide  (cytosol)

11. 3-oxoacyl-[acyl-carrier-protein] synthase (n-C14:1), EC 2.3.1.41
   cis-dodec-5-enoyl-[acyl-carrier protein] (n-C12:1) + proton + Malonyl-[acyl-carrier protein] => 3-oxo-cis-myristol-7-eoyl-[acyl-carrier protein] + acyl carrier protein + carbon dioxide  (cytosol)

12. 3-hydroxyacyl-[acyl-carrier-protein] dehydratase (n-C14:0), EC 2.3.1.-, 2.3.1.85, 2.3.1.86
   (R)-3-Hydroxytetradecanoyl-[acyl-carrier protein] => Water + trans-Tetradec-2-enoyl-[acyl-carrier protein]  (cytosol)

13. enoyl-[acyl-carrier-protein] reductase (NADH) (n-C14:0), EC 2.3.1.-
   proton + Nicotinamide adenine dinucleotide - reduced + trans-Tetradec-2-enoyl-[acyl-carrier protein] => Myristoyl-ACP (n-C14:0ACP) + Nicotinamide adenine dinucleotide  (cytosol)

14. 3-oxoacyl-[acyl-carrier-protein] synthase (n-C16:0), EC 2.3.1.86
   proton + Malonyl-[acyl-carrier protein] + Myristoyl-ACP (n-C14:0ACP) => 3-Oxohexadecanoyl-[acyl-carrier protein] + acyl carrier protein + carbon dioxide  (cytosol)

15. 3-hydroxyacyl-[acyl-carrier-protein] dehydratase (n-C14:1), EC 4.2.1.61
   (R)-3-hydroxy-cis-myristol-7-eoyl-[acyl-carrier protein] => Water + trans-3-cis-7-myristoleoyl-[acyl-carrier protein]  (cytosol)

16. enoyl-[acyl-carrier-protein] reductase (NADH) (n-C14:1), EC 1.3.1.9
   proton + Nicotinamide adenine dinucleotide - reduced + trans-3-cis-7-myristoleoyl-[acyl-carrier protein] => Nicotinamide adenine dinucleotide + cis-tetradec-7-enoyl-[acyl-carrier protein] (n-C14:1)  (cytosol)

17. 3-oxoacyl-[acyl-carrier-protein] synthase (n-C16:1), EC 2.3.1.41
   proton + Malonyl-[acyl-carrier protein] + cis-tetradec-7-enoyl-[acyl-carrier protein] (n-C14:1) => 3-oxo-cis-palm-9-eoyl-[acyl-carrier protein] + acyl carrier protein + carbon dioxide  (cytosol)

18. 3-hydroxyacyl-[acyl-carrier-protein] dehydratase (n-C16:0), EC 2.3.1.-, 2.3.1.85, 2.3.1.86
   R-3-hydroxypalmitoyl-[acyl-carrier protein] => Water + trans-Hexadec-2-enoyl-[acyl-carrier protein]  (cytosol)

19. enoyl-[acyl-carrier-protein] reductase (NADH) (n-C16:0), EC 1.3.1.9
   proton + Nicotinamide adenine dinucleotide - reduced + trans-Hexadec-2-enoyl-[acyl-carrier protein] => Nicotinamide adenine dinucleotide + Palmitoyl-ACP (n-C16:0ACP)  (cytosol)

20. 3-oxoacyl-[acyl-carrier-protein] synthase (n-C18:0), EC 2.3.1.41
   proton + Malonyl-[acyl-carrier protein] + Palmitoyl-ACP (n-C16:0ACP) => 3-Oxooctadecanoyl-[acyl-carrier protein] + acyl carrier protein + carbon dioxide  (cytosol)

21. 3-hydroxyacyl-[acyl-carrier-protein] dehydratase (n-C16:1), EC 4.2.1.61
   (R)-3-hydroxy-cis-palm-9-eoyl-[acyl-carrier protein] => Water + trans-3-cis-9-palmitoleoyl-[acyl-carrier protein]  (cytosol)

22. enoyl-[acyl-carrier-protein] reductase (NADH) (n-C16:1), EC 1.3.1.9
   proton + Nicotinamide adenine dinucleotide - reduced + trans-3-cis-9-palmitoleoyl-[acyl-carrier protein] => cis-hexadec-9-enoyl-[acyl-carrier protein] (n-C16:1) + Nicotinamide adenine dinucleotide  (cytosol)

23. 3-oxoacyl-[acyl-carrier-protein] synthase (n-C18:1), EC 2.3.1.179
   proton + cis-hexadec-9-enoyl-[acyl-carrier protein] (n-C16:1) + Malonyl-[acyl-carrier protein] => 3-oxo-cis-vacc-11-enoyl-[acyl-carrier protein] + acyl carrier protein + carbon dioxide  (cytosol)

24. 3-hydroxyacyl-[acyl-carrier-protein] dehydratase (n-C18:0), EC 2.3.1.-, 4.2.1.-, 4.2.1.61
   (R)-3-Hydroxyoctadecanoyl-[acyl-carrier protein] => Water + trans-octadec-2-enoyl-[acyl-carrier protein]  (cytosol)

25. enoyl-[acyl-carrier-protein] reductase (NADH) (n-C18:0), EC 1.3.1.9
   proton + Nicotinamide adenine dinucleotide - reduced + trans-octadec-2-enoyl-[acyl-carrier protein] => Nicotinamide adenine dinucleotide + Octadecanoyl-ACP (n-C18:0ACP)  (cytosol)

26. 3-hydroxyacyl-[acyl-carrier-protein] dehydratase (n-C18:1), EC 4.2.1.61
   (R)-3-hydroxy-cis-vacc-11-enoyl-[acyl-carrier protein] => Water + trans-3-cis-11-vacceoyl-[acyl-carrier protein]  (cytosol)

27. enoyl-[acyl-carrier-protein] reductase (NADH) (n-C18:1), EC 1.3.1.9
   proton + Nicotinamide adenine dinucleotide - reduced + trans-3-cis-11-vacceoyl-[acyl-carrier protein] => Nicotinamide adenine dinucleotide + cis-octadec-11-enoyl-[acyl-carrier protein] (n-C18:1)  (cytosol)

28. 3-hydroxyacyl-[acyl-carrier-protein] dehydratase (n-C4:0), EC 4.2.1.58
   (3R)-3-Hydroxyacyl-[acyl-carrier protein] => But-2-enoyl-[acyl-carrier protein] + Water  (cytosol)

29. enoyl-[acyl-carrier-protein] reductase (NADH) (n-C4:0), EC 2.3.1.-
   But-2-enoyl-[acyl-carrier protein] + proton + Nicotinamide adenine dinucleotide - reduced => Butyryl-ACP (n-C4:0ACP) + Nicotinamide adenine dinucleotide  (cytosol)

30. 3-oxoacyl-[acyl-carrier-protein] synthase (n-C6:0), EC 2.3.1.86
   Butyryl-ACP (n-C4:0ACP) + proton + Malonyl-[acyl-carrier protein] => 3-Oxohexanoyl-[acyl-carrier protein] + acyl carrier protein + carbon dioxide  (cytosol)

31. 3-hydroxyacyl-[acyl-carrier-protein] dehydratase (n-C6:0), EC 2.3.1.-, 2.3.1.85, 2.3.1.86
   (R)-3-Hydroxyhexanoyl-[acyl-carrier protein] => Water + trans-Hex-2-enoyl-[acyl-carrier protein]  (cytosol)

32. enoyl-[acyl-carrier-protein] reductase (NADH) (n-C6:0), EC 2.3.1.-
   proton + Nicotinamide adenine dinucleotide - reduced + trans-Hex-2-enoyl-[acyl-carrier protein] => Hexanoyl-ACP (n-C6:0ACP) + Nicotinamide adenine dinucleotide  (cytosol)

33. 3-oxoacyl-[acyl-carrier-protein] synthase (n-C8:0), EC 2.3.1.86
   proton + Hexanoyl-ACP (n-C6:0ACP) + Malonyl-[acyl-carrier protein] => 3-Oxooctanoyl-[acyl-carrier protein] + acyl carrier protein + carbon dioxide  (cytosol)

34. 3-hydroxyacyl-[acyl-carrier-protein] dehydratase (n-C8:0), EC 2.3.1.-, 2.3.1.85, 2.3.1.86
   (R)-3-Hydroxyoctanoyl-[acyl-carrier protein] => Water + trans-Oct-2-enoyl-[acyl-carrier protein]  (cytosol)

35. enoyl-[acyl-carrier-protein] reductase (NADH) (n-C8:0), EC 2.3.1.-
   proton + Nicotinamide adenine dinucleotide - reduced + trans-Oct-2-enoyl-[acyl-carrier protein] => Nicotinamide adenine dinucleotide + Octanoyl-ACP (n-C8:0ACP)  (cytosol)

36. 3-oxoacyl-[acyl-carrier-protein] synthase (n-C10:0), EC 2.3.1.86
   proton + Malonyl-[acyl-carrier protein] + Octanoyl-ACP (n-C8:0ACP) => 3-Oxodecanoyl-[acyl-carrier protein] + acyl carrier protein + carbon dioxide  (cytosol)

37. 3-oxoacyl-[acyl-carrier-protein] synthase (n-C12:1), EC 2.3.1.41
   cis-dec-3-enoyl-[acyl-carrier protein] (n-C10:1) + proton + Malonyl-[acyl-carrier protein] => 3-oxo-cis-dodec-5-enoyl-[acyl-carrier protein] + acyl carrier protein + carbon dioxide  (cytosol)

38. 3-methylbutanoyl-ACPmalonyl-[acyl-carrier-protein] C-acyltransferase (decarboxylating)
   3-methylbutanoyl-ACP,isovaleryl-ACP + proton + Malonyl-[acyl-carrier protein] => 5-methyl-3-oxo-hexanoyl-ACP + acyl carrier protein + carbon dioxide  (cytosol)
   Genes: unknown gene

39. 5-methyl-3-oxo-hexanoyl-ACPNADP+ oxidoreductase
   5-methyl-3-oxo-hexanoyl-ACP + proton + Nicotinamide adenine dinucleotide phosphate - reduced <=> 5-methyl-3-hydroxy-hexanoyl-ACP + Nicotinamide adenine dinucleotide phosphate  (cytosol)
   Genes: unknown gene

40. 5-methyl-3-hydroxy-hexanoyl-ACP hydro-lyase
   5-methyl-3-hydroxy-hexanoyl-ACP => 5-methyl-trans-hex-2-enoyl-ACP + Water  (cytosol)
   Genes: unknown gene

41. 5-methyl-trans-hex-2-enoyl-ACPNAD+ oxidoreductase (A-specific)
   5-methyl-trans-hex-2-enoyl-ACP + proton + Nicotinamide adenine dinucleotide - reduced => 5-methyl-hexanoyl-ACP + Nicotinamide adenine dinucleotide  (cytosol)
   Genes: unknown gene

42. 5-methyl-hexanoyl-ACPmalonyl-[acyl-carrier-protein] C-acyltransferase (decarboxylating)
   5-methyl-hexanoyl-ACP + proton + Malonyl-[acyl-carrier protein] => 7-methyl-3-oxo-octanoyl-ACP + acyl carrier protein + carbon dioxide  (cytosol)
   Genes: unknown gene

43. 7-methyl-3-oxo-octanoyl-ACPNADP+ oxidoreductase
   7-methyl-3-oxo-octanoyl-ACP + proton + Nicotinamide adenine dinucleotide phosphate - reduced <=> 7-methyl-3-hydroxy-octanoyl-ACP + Nicotinamide adenine dinucleotide phosphate  (cytosol)
   Genes: unknown gene

44. 7-methyl-3-hydroxy-octanoyl-ACP hydro-lyase
   7-methyl-3-hydroxy-octanoyl-ACP => 7-methyl-trans-oct-2-enoyl-ACP + Water  (cytosol)
   Genes: unknown gene

45. 7-methyl-trans-oct-2-enoyl-ACPNAD+ oxidoreductase (A-specific)
   7-methyl-trans-oct-2-enoyl-ACP + proton + Nicotinamide adenine dinucleotide - reduced => 7-methyl-octanoyl-ACP + Nicotinamide adenine dinucleotide  (cytosol)
   Genes: unknown gene

46. 7-methyl-octanoyl-ACPmalonyl-[acyl-carrier-protein] C-acyltransferase (decarboxylating)
   7-methyl-octanoyl-ACP + proton + Malonyl-[acyl-carrier protein] => 9-methyl-3-oxo-decanoyl-ACP + acyl carrier protein + carbon dioxide  (cytosol)
   Genes: unknown gene

47. 9-methyl-3-oxo-decanoyl-ACPNADP+ oxidoreductase
   9-methyl-3-oxo-decanoyl-ACP + proton + Nicotinamide adenine dinucleotide phosphate - reduced <=> 9-methyl-3-hydroxy-decanoyl-ACP + Nicotinamide adenine dinucleotide phosphate  (cytosol)
   Genes: unknown gene

48. 9-methyl-3-hydroxy-decanoyl-ACP hydro-lyase
   9-methyl-3-hydroxy-decanoyl-ACP => 9-methyl-trans-dec-2-enoyl-ACP + Water  (cytosol)
   Genes: unknown gene

49. 9-methyl-trans-dec-2-enoyl-ACPNAD+ oxidoreductase (A-specific)
   9-methyl-trans-dec-2-enoyl-ACP + proton + Nicotinamide adenine dinucleotide - reduced => 9-methyl-decanoyl-ACP + Nicotinamide adenine dinucleotide  (cytosol)
   Genes: unknown gene

50. 9-methyl-decanoyl-ACPmalonyl-[acyl-carrier-protein] C-acyltransferase (decarboxylating)
   9-methyl-decanoyl-ACP + proton + Malonyl-[acyl-carrier protein] => 11-methyl-3-oxo-dodecanoyl-ACP + acyl carrier protein + carbon dioxide  (cytosol)
   Genes: unknown gene

51. 11-methyl-3-oxo-dodecanoyl-ACPNADP+ oxidoreductase
   11-methyl-3-oxo-dodecanoyl-ACP + proton + Nicotinamide adenine dinucleotide phosphate - reduced <=> 11-methyl-3-hydroxy-dodecanoyl-ACP + Nicotinamide adenine dinucleotide phosphate  (cytosol)
   Genes: unknown gene

52. 11-methyl-3-hydroxy-dodecanoyl-ACP hydro-lyase
   11-methyl-3-hydroxy-dodecanoyl-ACP => 11-methyl-trans-dodec-2-enoyl-ACP + Water  (cytosol)
   Genes: unknown gene

53. 11-methyl-trans-dodec-2-enoyl-ACPNAD+ oxidoreductase (A-specific)
   11-methyl-trans-dodec-2-enoyl-ACP + proton + Nicotinamide adenine dinucleotide - reduced => 11-methyl-dodecanoyl-ACP + Nicotinamide adenine dinucleotide  (cytosol)
   Genes: unknown gene

54. 11-methyl-dodecanoyl-ACPmalonyl-[acyl-carrier-protein] C-acyltransferase (decarboxylating)
   11-methyl-dodecanoyl-ACP + proton + Malonyl-[acyl-carrier protein] => 13-methyl-3-oxo-tetra-decanoyl-ACP + acyl carrier protein + carbon dioxide  (cytosol)
   Genes: unknown gene

55. 13-methyl-3-oxo-tetra-decanoyl-ACPNADP+ oxidoreductase
   13-methyl-3-oxo-tetra-decanoyl-ACP + proton + Nicotinamide adenine dinucleotide phosphate - reduced <=> 13-methyl-3-hydroxy-tetra-decanoyl-ACP + Nicotinamide adenine dinucleotide phosphate  (cytosol)
   Genes: unknown gene

56. 13-methyl-3-hydroxy-tetra-decanoyl-ACP hydro-lyase
   13-methyl-3-hydroxy-tetra-decanoyl-ACP => 13-methyl-trans-tetra-dec-2-enoyl-ACP + Water  (cytosol)
   Genes: unknown gene

57. 13-methyl-trans-tetra-dec-2-enoyl-ACPNAD+ oxidoreductase (A-specific)
   13-methyl-trans-tetra-dec-2-enoyl-ACP + proton + Nicotinamide adenine dinucleotide - reduced => 13-methyl-tetra-decanoyl-ACP + Nicotinamide adenine dinucleotide  (cytosol)
   Genes: unknown gene

58. 13-methyl-tetra-decanoyl-ACPmalonyl-[acyl-carrier-protein] C-acyltransferase (decarboxylating)
   13-methyl-tetra-decanoyl-ACP + proton + Malonyl-[acyl-carrier protein] => 15-methyl-3-oxo-hexa-decanoyl-ACP + acyl carrier protein + carbon dioxide  (cytosol)
   Genes: unknown gene

59. 15-methyl-3-oxo-hexa-decanoyl-ACPNADP+ oxidoreductase
   15-methyl-3-oxo-hexa-decanoyl-ACP + proton + Nicotinamide adenine dinucleotide phosphate - reduced <=> 15-methyl-3-hydroxy-hexa-decanoyl-ACP + Nicotinamide adenine dinucleotide phosphate  (cytosol)
   Genes: unknown gene

60. 15-methyl-3-hydroxy-hexa-decanoyl-ACP hydro-lyase
   15-methyl-3-hydroxy-hexa-decanoyl-ACP => 15-methyl-trans-hexa-dec-2-enoyl-ACP + Water  (cytosol)
   Genes: unknown gene

61. 15-methyl-trans-hexa-dec-2-enoyl-ACPNAD+ oxidoreductase (A-specific)
   15-methyl-trans-hexa-dec-2-enoyl-ACP + proton + Nicotinamide adenine dinucleotide - reduced => 15-methyl-hexa-decanoyl-ACP + Nicotinamide adenine dinucleotide  (cytosol)
   Genes: unknown gene

62. 4-methyl-3-oxo-hexanoyl-ACPmalonyl-[acyl-carrier-protein] C-acyltransferase (decarboxylating)
   2-methylbutanoyl-ACP,2-methylbutyryl-ACP + proton + Malonyl-[acyl-carrier protein] => 4-methyl-3-oxo-hexanoyl-ACP + acyl carrier protein + carbon dioxide  (cytosol)
   Genes: unknown gene

63. 4-methyl-3-oxo-hexanoyl-ACPNADP+ oxidoreductase
   4-methyl-3-oxo-hexanoyl-ACP + proton + Nicotinamide adenine dinucleotide phosphate - reduced <=> 4-methyl-3-hydroxy-hexanoyl-ACP + Nicotinamide adenine dinucleotide phosphate  (cytosol)
   Genes: unknown gene

64. 4-methyl-3-hydroxy-hexanoyl-ACP hydro-lyase
   4-methyl-3-hydroxy-hexanoyl-ACP => 4-methyl-trans-hex-2-enoyl-ACP + Water  (cytosol)
   Genes: unknown gene

65. 4-methyl-trans-hex-2-enoyl-ACPNAD+ oxidoreductase (A-specific)
   4-methyl-trans-hex-2-enoyl-ACP + proton + Nicotinamide adenine dinucleotide - reduced => 4-methyl-hexanoyl-ACP + Nicotinamide adenine dinucleotide  (cytosol)
   Genes: unknown gene

66. 4-methyl-hexanoyl-ACPmalonyl-[acyl-carrier-protein] C-acyltransferase (decarboxylating)
   4-methyl-hexanoyl-ACP + proton + Malonyl-[acyl-carrier protein] => 6-methyl-3-oxo-octanoyl-ACP + acyl carrier protein + carbon dioxide  (cytosol)
   Genes: unknown gene

67. 6-methyl-3-oxo-octanoyl-ACPNADP+ oxidoreductase
   6-methyl-3-oxo-octanoyl-ACP + proton + Nicotinamide adenine dinucleotide phosphate - reduced <=> 6-methyl-3-hydroxy-octanoyl-ACP + Nicotinamide adenine dinucleotide phosphate  (cytosol)
   Genes: unknown gene

68. 6-methyl-3-hydroxy-octanoyl-ACP hydro-lyase
   6-methyl-3-hydroxy-octanoyl-ACP => 6-methyl-trans-oct-2-enoyl-ACP + Water  (cytosol)
   Genes: unknown gene

69. 6-methyl-trans-oct-2-enoyl-ACPNAD+ oxidoreductase (A-specific)
   6-methyl-trans-oct-2-enoyl-ACP + proton + Nicotinamide adenine dinucleotide - reduced => 6-methyl-octanoyl-ACP + Nicotinamide adenine dinucleotide  (cytosol)
   Genes: unknown gene

70. 6-methyl-octanoyl-ACPmalonyl-[acyl-carrier-protein] C-acyltransferase (decarboxylating)
   6-methyl-octanoyl-ACP + proton + Malonyl-[acyl-carrier protein] => 8-methyl-3-oxo-decanoyl-ACP + acyl carrier protein + carbon dioxide  (cytosol)
   Genes: unknown gene

71. 8-methyl-3-oxo-decanoyl-ACPNADP+ oxidoreductase
   8-methyl-3-oxo-decanoyl-ACP + proton + Nicotinamide adenine dinucleotide phosphate - reduced <=> 8-methyl-3-hydroxy-decanoyl-ACP + Nicotinamide adenine dinucleotide phosphate  (cytosol)
   Genes: unknown gene

72. 8-methyl-3-hydroxy-decanoyl-ACP hydro-lyase
   8-methyl-3-hydroxy-decanoyl-ACP => 8-methyl-trans-dec-2-enoyl-ACP + Water  (cytosol)
   Genes: unknown gene

73. 8-methyl-trans-dec-2-enoyl-ACPNAD+ oxidoreductase (A-specific)
   8-methyl-trans-dec-2-enoyl-ACP + proton + Nicotinamide adenine dinucleotide - reduced => 8-methyl-decanoyl-ACP + Nicotinamide adenine dinucleotide  (cytosol)
   Genes: unknown gene

74. 8-methyl-decanoyl-ACPmalonyl-[acyl-carrier-protein] C-acyltransferase (decarboxylating)
   8-methyl-decanoyl-ACP + proton + Malonyl-[acyl-carrier protein] => 10-methyl-3-oxo-dodecanoyl-ACP + acyl carrier protein + carbon dioxide  (cytosol)
   Genes: unknown gene

75. 10-methyl-3-oxo-dodecanoyl-ACPNADP+ oxidoreductase
   10-methyl-3-oxo-dodecanoyl-ACP + proton + Nicotinamide adenine dinucleotide phosphate - reduced <=> 10-methyl-3-hydroxy-dodecanoyl-ACP + Nicotinamide adenine dinucleotide phosphate  (cytosol)
   Genes: unknown gene

76. 10-methyl-3-hydroxy-dodecanoyl-ACP hydro-lyase
   10-methyl-3-hydroxy-dodecanoyl-ACP => 10-methyl-trans-dodec-2-enoyl-ACP + Water  (cytosol)
   Genes: unknown gene

77. 10-methyl-trans-dodec-2-enoyl-ACPNAD+ oxidoreductase (A-specific)
   10-methyl-trans-dodec-2-enoyl-ACP + proton + Nicotinamide adenine dinucleotide - reduced => 10-methyl-dodecanoyl-ACP + Nicotinamide adenine dinucleotide  (cytosol)
   Genes: unknown gene

78. 10-methyl-dodecanoyl-ACPmalonyl-[acyl-carrier-protein] C-acyltransferase (decarboxylating)
   10-methyl-dodecanoyl-ACP + proton + Malonyl-[acyl-carrier protein] => 12-methyl-3-oxo-tetra-decanoyl-ACP + acyl carrier protein + carbon dioxide  (cytosol)
   Genes: unknown gene

79. 12-methyl-3-oxo-tetra-decanoyl-ACPNADP+ oxidoreductase
   12-methyl-3-oxo-tetra-decanoyl-ACP + proton + Nicotinamide adenine dinucleotide phosphate - reduced <=> 12-methyl-3-hydroxy-tetra-decanoyl-ACP + Nicotinamide adenine dinucleotide phosphate  (cytosol)
   Genes: unknown gene

80. 12-methyl-3-hydroxy-tetra-decanoyl-ACP hydro-lyase
   12-methyl-3-hydroxy-tetra-decanoyl-ACP => 12-methyl-trans-tetra-dec-2-enoyl-ACP + Water  (cytosol)
   Genes: unknown gene

81. 12-methyl-trans-tetra-dec-2-enoyl-ACPNAD+ oxidoreductase (A-specific)
   12-methyl-trans-tetra-dec-2-enoyl-ACP + proton + Nicotinamide adenine dinucleotide - reduced => 12-methyl-tetra-decanoyl-ACP + Nicotinamide adenine dinucleotide  (cytosol)
   Genes: unknown gene

82. 12-methyl-tetra-decanoyl-ACPmalonyl-[acyl-carrier-protein] C-acyltransferase (decarboxylating)
   12-methyl-tetra-decanoyl-ACP + proton + Malonyl-[acyl-carrier protein] => 14-methyl-3-oxo-hexa-decanoyl-ACP + acyl carrier protein + carbon dioxide  (cytosol)
   Genes: unknown gene

83. 14-methyl-3-oxo-hexa-decanoyl-ACPNADP+ oxidoreductase
   14-methyl-3-oxo-hexa-decanoyl-ACP + proton + Nicotinamide adenine dinucleotide phosphate - reduced <=> 14-methyl-3-hydroxy-hexa-decanoyl-ACP + Nicotinamide adenine dinucleotide phosphate  (cytosol)
   Genes: unknown gene

84. 14-methyl-3-hydroxy-hexa-decanoyl-ACP hydro-lyase
   14-methyl-3-hydroxy-hexa-decanoyl-ACP => 14-methyl-trans-hexa-dec-2-enoyl-ACP + Water  (cytosol)
   Genes: unknown gene

85. 14-methyl-trans-hexa-dec-2-enoyl-ACPNAD+ oxidoreductase (A-specific)
   14-methyl-trans-hexa-dec-2-enoyl-ACP + proton + Nicotinamide adenine dinucleotide - reduced => 14-methyl-hexa-decanoyl-ACP + Nicotinamide adenine dinucleotide  (cytosol)
   Genes: unknown gene

86. 3-hydroxyacyl-CoA dehydratase (3-hydroxyisobutyryl-CoA), EC 4.2.1.17
   2-Methylprop-2-enoyl-CoA + Water => (S)-3-Hydroxyisobutyryl-CoA  (cytosol)
   Genes: g.2213.peg.1358

87. 2-Methylprop-2-enoyl-CoA (2-Methylbut-2-enoyl-CoA)
   2-methylcrotonoyl-CoA(4-) + Water <=> (2S,3S)-3-hydroxy-2-methylbutanoyl-CoA(4-)  (cytosol)
   Genes: g.2213.peg.1358

88. 3-hydroxyacyl-CoA dehydrogenase (2-Methylacetoacetyl-CoA), EC 1.1.1.178, 1.1.1.35
   (2S,3S)-3-hydroxy-2-methylbutanoyl-CoA(4-) + Nicotinamide adenine dinucleotide <=> 2-methylacetoacetyl-CoA(4-) + proton + Nicotinamide adenine dinucleotide - reduced  (cytosol)
   Genes: (unknown gene and g.2213.peg.614) or g.2213.peg.614

89. fatty-acid--CoA ligase (tetradecanoate)
   ATP + Coenzyme A + tetradecanoate (n-C14:0) <=> AMP + Diphosphate + Tetradecanoyl-CoA (n-C14:0CoA)  (cytosol)
   Genes: g.2213.peg.2015 or g.2213.peg.672 or g.2213.peg.1697 or g.2213.peg.1606

90. fatty-acid--CoA ligase (hexadecanoate), EC 6.2.1.3
   ATP + Coenzyme A + Hexadecanoate (n-C16:0) <=> AMP + Palmitoyl-CoA (n-C16:0CoA) + Diphosphate  (cytosol)
   Genes: g.2213.peg.2015 or g.2213.peg.672 or g.2213.peg.1606 or g.2213.peg.1697

91. Fatty-Acid- Coenzyme A Ligase (Hexadecenoate)
   ATP + Coenzyme A + Hexadecenoate (n-C16:1) <=> AMP + Hexadecenoyl-CoA (n-C16:1CoA) + Diphosphate  (cytosol)
   Genes: g.2213.peg.1697 or g.2213.peg.1606 or g.2213.peg.672 or g.2213.peg.2015

92. fatty-acid--CoA ligase (octadecanoate), EC 6.2.1.3
   ATP + Coenzyme A + octadecanoate (n-C18:0) <=> AMP + Diphosphate + Stearoyl-CoA (n-C18:0CoA)  (cytosol)
   Genes: g.2213.peg.1697 or g.2213.peg.1606 or g.2213.peg.672 or g.2213.peg.2015

93. fatty-acid--CoA ligase (octadecenoate)
   ATP + Coenzyme A + octadecenoate (n-C18:1) <=> AMP + Octadecenoyl-CoA (n-C18:1CoA) + Diphosphate  (cytosol)
   Genes: g.2213.peg.1606 or g.2213.peg.1697 or g.2213.peg.2015 or g.2213.peg.672

94. fatty-acid--CoA ligase (ANTEISO15)
   ATP + Coenzyme A + Fatty acid (Anteiso-C15:0) <=> fa4coa,Anteiso-C15:0 CoA Anteisopentadecanoyl-CoA + AMP + Diphosphate  (cytosol)
   Genes: g.2213.peg.1606 or g.2213.peg.1697 or g.2213.peg.672 or g.2213.peg.2015

95. fatty-acid--CoA ligase (ANTEISO17)
   ATP + Coenzyme A + Fatty acid (Anteiso-C17:0) <=> fa12coa,Anteiso-C17:0 CoA Anteisoheptadecanoyl-CoA + AMP + Diphosphate  (cytosol)
   Genes: g.2213.peg.2015 or g.2213.peg.672 or g.2213.peg.1606 or g.2213.peg.1697

96. fatty-acid--CoA ligase (ISO14)
   ATP + Coenzyme A + Fatty acid (Iso-C14:0) <=> AMP + fa1coa,Iso-C14:0 CoA Isotetradecanoyl-CoA + Diphosphate  (cytosol)
   Genes: g.2213.peg.1606 or g.2213.peg.1697 or g.2213.peg.672 or g.2213.peg.2015

97. fatty-acid--CoA ligase (ISO15)
   ATP + Coenzyme A + Fatty acid (Iso-C15:0) <=> AMP + fa3coa,Iso-C15:0 CoA Isopentadecanoyl-CoA + Diphosphate  (cytosol)
   Genes: g.2213.peg.672 or g.2213.peg.2015 or g.2213.peg.1606 or g.2213.peg.1697

98. fatty-acid--CoA ligase (ISO16)
   ATP + Coenzyme A + Fatty acid (iso-C16:0) <=> AMP + fa6coa,Iso-C16:0 CoA Isohexadecanoyl-CoA + Diphosphate  (cytosol)
   Genes: g.2213.peg.2015 or g.2213.peg.672 or g.2213.peg.1606 or g.2213.peg.1697

99. fatty-acid--CoA ligase (ISO17)
   ATP + Coenzyme A + Fatty acid (Iso-C17:0) <=> AMP + fa11coa, Iso-C17:0 CoA Isoheptadecanoyl-CoA + Diphosphate  (cytosol)
   Genes: g.2213.peg.2015 or g.2213.peg.672 or g.2213.peg.1606 or g.2213.peg.1697

100. 3-hydroxyacyl-CoA dehydrogenase (acetoacetyl-CoA), EC 1.1.1.35
   Acetoacetyl-CoA + proton + Nicotinamide adenine dinucleotide - reduced <=> (S)-3-hydroxybutanoyl-CoA(4-) + Nicotinamide adenine dinucleotide  (cytosol)
   Genes: (g.2213.peg.614 and unknown gene) or g.2213.peg.614

101. 3-hydroxyacyl-CoA dehydratase (3-hydroxybutanoyl-CoA), EC 4.2.1.150, 4.2.1.17, 4.2.1.55
   (S)-3-hydroxybutanoyl-CoA(4-) <=> crotonoyl-CoA(4-) + Water  (cytosol)
   Genes: g.2213.peg.1358

102. 3-hydroxyacyl-CoA dehydrogenase (3-oxohexanoyl-CoA), EC 1.1.1.211, 1.1.1.35
   3-Oxohexanoyl-CoA + proton + Nicotinamide adenine dinucleotide - reduced <=> (S)-3-Hydroxyhexanoyl-CoA + Nicotinamide adenine dinucleotide  (cytosol)
   Genes: (unknown gene and g.2213.peg.614) or g.2213.peg.614

103. 3-hydroxyacyl-CoA dehydrogenase (3-oxooctanoyl-CoA), EC 1.1.1.211, 1.1.1.35
   3-Oxooctanoyl-CoA + proton + Nicotinamide adenine dinucleotide - reduced <=> (S)-3-Hydroxyoctanoyl-CoA + Nicotinamide adenine dinucleotide  (cytosol)
   Genes: (unknown gene and g.2213.peg.614) or g.2213.peg.614

104. 3-hydroxyacyl-CoA dehydratase (3-hydroxyoctanoyl-CoA), EC 4.2.1.17, 4.2.1.74
   (S)-3-Hydroxyoctanoyl-CoA <=> Water + trans-Oct-2-enoyl-CoA  (cytosol)
   Genes: g.2213.peg.1358

105. 3-hydroxyacyl-CoA dehydrogenase (3-oxodecanoyl-CoA), EC 1.1.1.211, 1.1.1.35
   3-Oxodecanoyl-CoA + proton + Nicotinamide adenine dinucleotide - reduced <=> (S)-3-Hydroxydecanoyl-CoA + Nicotinamide adenine dinucleotide  (cytosol)
   Genes: (unknown gene and g.2213.peg.614) or g.2213.peg.614

106. 3-hydroxyacyl-CoA dehydratase (3-hydroxydecanoyl-CoA), EC 4.2.1.17, 4.2.1.74
   (S)-3-Hydroxydecanoyl-CoA <=> trans-Dec-2-enoyl-CoA + Water  (cytosol)
   Genes: g.2213.peg.1358

107. 3-hydroxyacyl-CoA dehydrogenase (3-oxododecanoyl-CoA), EC 1.1.1.211, 1.1.1.35
   3-Oxododecanoyl-CoA + proton + Nicotinamide adenine dinucleotide - reduced <=> (S)-3-Hydroxydodecanoyl-CoA + Nicotinamide adenine dinucleotide  (cytosol)
   Genes: (unknown gene and g.2213.peg.614) or g.2213.peg.614

108. 3-hydroxyacyl-CoA dehydratase (3-hydroxydodecanoyl-CoA), EC 4.2.1.17, 4.2.1.74
   (S)-3-Hydroxydodecanoyl-CoA <=> trans-Dodec-2-enoyl-CoA + Water  (cytosol)
   Genes: g.2213.peg.1358

109. 3-hydroxyacyl-CoA dehydrogenase (3-oxotetradecanoyl-CoA), EC 1.1.1.211, 1.1.1.35
   3-Oxotetradecanoyl-CoA + proton + Nicotinamide adenine dinucleotide - reduced <=> (S)-3-Hydroxytetradecanoyl-CoA + Nicotinamide adenine dinucleotide  (cytosol)
   Genes: (g.2213.peg.614 and unknown gene) or g.2213.peg.614

110. 3-hydroxyacyl-CoA dehydratase (3-hydroxytetradecanoyl-CoA), EC 4.2.1.17, 4.2.1.74
   (S)-3-Hydroxytetradecanoyl-CoA <=> Water + trans-Tetradec-2-enoyl-CoA  (cytosol)
   Genes: g.2213.peg.1358

111. 3-hydroxyacyl-CoA dehydrogenase (3-oxohexadecanoyl-CoA), EC 1.1.1.211, 1.1.1.35
   3-oxopalmitoyl-CoA(4-) + proton + Nicotinamide adenine dinucleotide - reduced <=> (S)-3-Hydroxyhexadecanoyl-CoA + Nicotinamide adenine dinucleotide  (cytosol)
   Genes: (unknown gene and g.2213.peg.614) or g.2213.peg.614

112. 3-hydroxyacyl-CoA dehydratase (3-hydroxyhexadecanoyl-CoA), EC 4.2.1.17, 4.2.1.74
   (S)-3-Hydroxyhexadecanoyl-CoA <=> Water + trans-Hexadec-2-enoyl-CoA  (cytosol)
   Genes: g.2213.peg.1358

113. 3-hydroxyadipyl-CoA dehydrogenase (NADH), EC 1.1.1.157, 1.1.1.35
   (3S)-3-Hydroxyadipyl-CoA + Nicotinamide adenine dinucleotide => proton + Nicotinamide adenine dinucleotide - reduced + 3-Oxoadipyl-CoA  (cytosol)
   Genes: (g.2213.peg.614 and unknown gene) or g.2213.peg.614

Genes: g.2213.peg.1358, g.2213.peg.2015, g.2213.peg.672, g.2213.peg.1697, g.2213.peg.1606, g.2213.peg.614